One subsystem of AGORA2 Klebsiella pneumoniae UHKPC27, a genome-scale metabolic model of Klebsiella pneumoniae UHKPC27, version 2.01: 15 reactions and 43 genes.
Reactions are grouped by the subsystem they have in other AGORA2 strains.

1. S Propane 1 2 diol dehydratase, EC 4.2.1.28
   (S)-propane-1,2-diol → Water + Propanal  (cytoplasm)
   Genes: HK58_RS15860 or WP_002915744.1 or HK58_RS22945 or WP_002917676.1 or HK58_RS15870 or WP_002915750.1 or HK58_RS22935 or WP_002915746.1 or HK58_RS22940 or HK58_RS15865

2. 1,3-propanediol dehydrogenase, EC 1.1.1.202
   3-Hydroxypropanal + proton + Nicotinamide adenine dinucleotide - reduced → Propane-1,3-diol + Nicotinamide adenine dinucleotide  (cytoplasm)

3. 2-Hydroxybutyrate:NAD+ Oxidoreductase, EC 1.1.1.27
   2-Hydroxybutyrate + Nicotinamide adenine dinucleotide ⇌ 2-Oxobutanoate + proton + Nicotinamide adenine dinucleotide - reduced  (cytoplasm)
   Genes: HK58_RS06640 or HK58_RS02340 or HK58_RS05660 or WP_002904491.1

4. 2-Oxobutanoate formate lyase, EC 2.3.1.54
   2-Oxobutanoate + Coenzyme A → Formate + Propanoyl-CoA  (cytoplasm)
   Genes: HK58_RS14210 or HK58_RS09105 or HK58_RS10910 or HK58_RS19440

5. 2-Methylcitrate Synthase, EC 2.3.3.5
   Water + Oxaloacetate + Propanoyl-CoA → 2-methylcitrate(3-) + Coenzyme A + proton  (cytoplasm)
   Genes: HK58_RS11360

6. Propanoyl-CoA:FAD 2,3-oxidoreductase
   Flavin adenine dinucleotide oxidized + Propanoyl-CoA ⇌ Flavin adenine dinucleotide reduced + acryloyl-CoA(4-)  (cytoplasm)
   Genes: HK58_RS26055 or WP_004151338.1

7. Phosphate acetyltransferase, EC 2.3.1.8
   hydrogenphosphate + Propanoyl-CoA → Coenzyme A + Propanoyl phosphate  (cytoplasm)
   Genes: HK58_RS20285 or WP_002913722.1 or WP_002913196.1

8. Propionate kinase, EC 2.7.2.1
   ADP + Propanoyl phosphate ⇌ ATP + Propionate  (cytoplasm)
   Genes: HK58_RS20280 or WP_002913195.1 or HK58_RS19435 or HK58_RS19435 or WP_002915859.1 or HK58_RS00140 or WP_002915859.1 or HK58_RS19435

9. Acetate Coenzyme A Ligase (ADP-Forming), EC 6.2.1.13
   ATP + Coenzyme A + Propionate → ADP + hydrogenphosphate + Propanoyl-CoA  (cytoplasm)
   Genes: unknown gene and (HK58_RS11805 or WP_002885145.1)

10. S 2 Methyl 3 oxopropanoyl CoA pyruvate carboxyltransferase
   (S)-methylmalonyl-CoA(5-) + Pyruvate ⇌ Oxaloacetate + Propanoyl-CoA  (cytoplasm)
   Genes: WP_002886928.1 or HK58_RS13985

11. Malonyl CoA pyruvate carboxytransferase
   Malonyl-CoA + Pyruvate ⇌ Acetyl-CoA + Oxaloacetate  (cytoplasm)
   Genes: WP_002886928.1 or HK58_RS13985

12. 3-Hydroxypropionate Dehydrogenase, EC 1.1.1.59
   3-hydroxypropionate + Nicotinamide adenine dinucleotide ⇌ proton + 3-oxopropanoate + Nicotinamide adenine dinucleotide - reduced  (cytoplasm)
   Genes: HK58_RS03180

13. 3-Oxopropanoate:NADP+ oxidoreductase (decarboxylating, CoA-acetylating)
   Coenzyme A + 3-oxopropanoate + Nicotinamide adenine dinucleotide phosphate ⇌ proton + Malonyl-CoA + Nicotinamide adenine dinucleotide phosphate - reduced  (cytoplasm)
   Genes: HK58_RS15310 or WP_002913227.1 or WP_002920570.1 or HK58_RS10120 or WP_004884666.1

14. Acetoacetyl Coenzyme A:Acetate Coa-Transferase, EC 6.2.1.16
   Acetoacetate + ATP + Coenzyme A → Acetoacetyl-CoA + AMP + Diphosphate  (cytoplasm)
   Genes: unknown gene and (HK58_RS19280 or WP_004150815.1 or WP_002910904.1)

15. methylmalonyl-CoA epimerase, EC 5.1.99.1
   (R)-methylmalonyl-CoA(5-) ⇌ (S)-methylmalonyl-CoA(5-)  (cytoplasm)
   Genes: HK58_RS10200

Subsystem: Propanoate metabolism